PWY-8187 in an organism or community that the file does not name
Subsystem of filtered-Reactions.tbl (DriesClose/Validation-PaRMMoSaHN), a genome-scale metabolic model of an organism or community that the file does not name. It holds 3 reactions and 3 genes.

1. L-Ornithine:2-oxo-acid aminotransferase, EC 2.6.1.13
   2-Oxoglutarate + Ornithine <=> L-Glutamate + L-Glutamate5-semialdehyde  (cytosol)
   Genes: HFBJIN_25260

2. L-ornithine:2-oxoglutarate aminotransferase, EC 2.6.1.13
   2-Oxoglutarate + Ornithine => H2O + H+ + L-Glutamate + 3,4-Dihydro-2H-Pyrrole-2-carboxylate  (cytosol)
   Genes: HFBJIN_25260

3. Carbamoyl-phosphate:L-ornithine carbamoyltransferase, EC 2.1.3.3
   Carbamoylphosphate + Ornithine => Phosphate + H+ + Citrulline  (cytosol)
   Genes: HFBJIN_12750 or HFBJIN_22990